# Cardiolipin Biosynthesis CL(i-14:0/i-17:0/21:0/25:0) (SMP0458292)

Organism: Homo sapiens
Category: Metabolite Pathway / Metabolic

## Description
Cardiolipin (CL) is an important component of the inner mitochondrial membrane where it constitutes about 20% of the total lipid composition. It is essential for the optimal function of numerous enzymes that are involved in mitochondrial energy metabolism (Wikipedia). Cardiolipin biosynthesis occurs mainly in the mitochondria, but there also exists an alternative synthesis route for CDP-diacylglycerol that takes place in the endoplasmic reticulum. This second route may supplement this pathway. All membrane-localized enzymes are coloured dark green in the image. First, dihydroxyacetone phosphate (or glycerone phosphate) from glycolysis is used by the cytosolic enzyme glycerol-3-phosphate dehydrogenase [NAD(+)] to synthesize sn-glycerol 3-phosphate. Second, the mitochondrial outer membrane enzyme glycerol-3-phosphate acyltransferase esterifies an acyl-group to the sn-1 position of sn-glycerol 3-phosphate to form 1-acyl-sn-glycerol 3-phosphate (lysophosphatidic acid or LPA). Third, the enzyme 1-acyl-sn-glycerol-3-phosphate acyltransferase converts LPA into phosphatidic acid (PA or 1,2-diacyl-sn-glycerol 3-phosphate) by esterifying an acyl-group to the sn-2 position of the glycerol backbone. PA is then transferred to the inner mitochondrial membrane to continue cardiolipin synthesis. Fourth, magnesium-dependent phosphatidate cytidylyltransferase catalyzes the conversion of PA into CDP-diacylglycerol. Fifth, CDP-diacylglycerol--glycerol-3-phosphate 3-phosphatidyltransferase synthesizes phosphatidylglycerophosphate (PGP). Sixth, phosphatidylglycerophosphatase and protein-tyrosine phosphatase dephosphorylates PGP to form phosphatidylglycerol (PG). Last, cardiolipin synthase catalyzes the synthesis of cardiolipin by transferring a phosphatidyl group from a second CDP-diacylglycerol to PG. It requires a divalent metal cation cofactor.

## Proteins
Glycerol-3-phosphate dehydrogenase [NAD(+)], cytoplasmic (GPD1, P21695); 1-Acyl-sn-glycerol-3-phosphate acyltransferase epsilon (AGPAT5, Q9NUQ2); Phosphatidate cytidylyltransferase 2 (CDS2, O95674); CDP-diacylglycerol--glycerol-3-phosphate 3-phosphatidyltransferase, mitochondrial (PGS1, Q32NB8); Phosphatidylglycerophosphatase and protein-tyrosine phosphatase 1 (PTPMT1, Q8WUK0); Cardiolipin synthase (CRLS1, Q9UJA2); Glycerol-3-phosphate acyltransferase

## Genes in the diagram
GPAM

## Metabolites
CDP-DG(i-14:0/i-17:0); Coenzyme A; Cytidine monophosphate; Cytidine triphosphate; Dihydroxyacetone phosphate; Glycerol 3-phosphate; Hydrogen Ion; Isoheptadecanoyl-CoA; Isotetradecanoyl-CoA; LysoPA(i-14:0/0:0); NAD; NADH; PA(i-14:0/i-17:0); PG(16:0/16:0); PGP(i-14:0/i-17:0); Phosphate; Pyrophosphate; Water

## Reactions among these elements
1. Dihydroxyacetone phosphate + NADH => Glycerol 3-phosphate + NAD; enzyme: Glycerol-3-phosphate dehydrogenase [NAD(+)], cytoplasmic (GPD1)
2. Isotetradecanoyl-CoA + Glycerol 3-phosphate => Coenzyme A + LysoPA(i-14:0/0:0); enzyme: Glycerol-3-phosphate acyltransferase (GPAM)
3. LysoPA(i-14:0/0:0) + Isoheptadecanoyl-CoA => PA(i-14:0/i-17:0) + Coenzyme A; enzyme: 1-Acyl-sn-glycerol-3-phosphate acyltransferase epsilon (AGPAT5)
4. Cytidine triphosphate + PA(i-14:0/i-17:0) => Pyrophosphate + CDP-DG(i-14:0/i-17:0); enzyme: Phosphatidate cytidylyltransferase 2 (CDS2)
5. CDP-DG(i-14:0/i-17:0) + Glycerol 3-phosphate => PGP(i-14:0/i-17:0) + Cytidine monophosphate; enzyme: CDP-diacylglycerol--glycerol-3-phosphate 3-phosphatidyltransferase, mitochondrial (PGS1)

## References
PMID 16678169, PMID 21173190, PMID 22409430, PMID 16460752, PMID 24549054, PMID 7772607, PMID 14702039, PMID 17974005